One subsystem of Model Exported from COBRA Toolbox (emilpaulitz/PCM), a genome-scale metabolic model of an organism or community that the file does not name: 5 reactions and 5 genes.

1. 3-dehydroquinate hydro-lyase, EC 4.2.1.10
   3-Dehydroquinate <=> H2O, water + 3-Dehydroshikimate  (chloroplast)

2. shikimate:NADP+ 3-oxidoreductase, EC 1.1.1.25, 1.1.1.282
   NADPH + H+, proton + 3-Dehydroshikimate => NADP+ + Shikimate  (chloroplast)

3. SA kinase, EC 2.7.1.71
   Adenosine 5-triphosphate + Shikimate => Adenosine 5-diphosphate + H+, proton + Shikimate 3-phosphate  (chloroplast)
   KEGG R02412

4. phosphoenolpyruvate:3-phosphoshikimate 5-O-(1-carboxyvinyl)-transferase, EC 2.5.1.19
   Phosphoenolpyruvate + Shikimate 3-phosphate <=> Orthophosphate + 5-Enolpyruvyl-shikimate-3-phosphate  (chloroplast)
   Genes: LOC101265440 or LOC543977 or lcl_NC_015438.3_prot_NP_001295876.1_2328

5. 5-O-(1-Carboxyvinyl)-3-phosphoshikimate phosphate-lyase (chorismate-forming), EC 4.2.3.5
   5-Enolpyruvyl-shikimate-3-phosphate => Orthophosphate + Chorismate  (chloroplast)
   Genes: CS1 or CS2

Subsystem: MetaCyc:chorismate biosynthesis from 3-dehydroquinate